Synechocystis_6803 (krotlkpt/syn-growth-fit): Cell Envelope Biosynthesis
Organism: Synechocystis sp. PCC 6803
66 reactions and 31 genes.
The model file names no subsystems; reactions are grouped by the subsystem or pathway that their identifiers have in BiGG, VMH, KEGG or MetaCyc, so a group may be only a fragment of its pathway.

1. Glucose-1-phosphate thymidylyltransferase, EC 2.7.7.24
   dTTP + D-Glucose 1-phosphate + H+ => Diphosphate + dTDP-glucose  (cytosol)
   Genes: sll0207

2. DTDPglucose 4,6-dehydratase, EC 4.2.1.46
   dTDP-glucose => 4,6-Dideoxy-4-oxo-dTDP-D-glucose + H2O  (cytosol)
   Genes: slr0836 or slr0809

3. DTDP-4-dehydrorhamnose 3,5-epimerase, EC 5.1.3.13
   4,6-Dideoxy-4-oxo-dTDP-D-glucose => dTDP-4-dehydro-6-deoxy-L-mannose  (cytosol)
   Genes: (slr1933 and sll1395) or (slr0985 and sll1395)

4. DTDP-4-dehydrorhamnose reductase, EC 5.1.3.13
   dTDP-4-dehydro-6-deoxy-L-mannose + NADPH + H+ => dTDP-6-deoxy-L-mannose + NADP+  (cytosol)
   Genes: sll1395 or (slr0985 and sll1395)

5. Alpha-D-glucose cytidylyltransferase, EC 2.7.7.33
   CTP + D-Glucose 1-phosphate + H+ => Diphosphate + CDP-glucose  (cytosol)
   Genes: slr0983

6. CDP glucose 4 6 dehydratase, EC 4.2.1.45
   CDP-glucose => CDP-4-dehydro-6-deoxy-D-glucose + H2O  (cytosol)
   Genes: slr0984

7. UTP-glucose-1-phosphate uridylyltransferase (irreversible), EC 2.7.7.9
   UTP + D-Glucose 1-phosphate + H+ <=> Diphosphate + UDP-glucose  (cytosol)

8. GDP-D-mannose dehydratase, EC 4.2.1.47
   GDP-mannose => GDP-4-dehydro-6-deoxy-D-mannose + H2O  (cytosol)
   Genes: sll1212 or slr1072

9. UDP-N-acetylglucosamine 2-epimerase, EC 5.1.3.14
   UDP-N-acetyl-D-glucosamine <=> UDP-N-acetyl-D-mannosamine  (cytosol)
   Genes: slr0624

10. 3-oxoacyl-[acyl-carrier-protein] synthase (n-C6:0), EC 2.3.1.179
   Butyryl-[acp] + Malonyl-[acyl-carrier protein] + H+ => 3-Oxohexanoyl-[acp] + CO2 + Acyl-carrier protein  (cytosol)
   Genes: sll1069 or slr1332

11. 3-oxoacyl-[acyl-carrier-protein] reductase (n-C6:0), EC 1.1.1.100
   (R)-3-Hydroxyhexanoyl-[acp] + NADP+ <=> 3-Oxohexanoyl-[acp] + NADPH + H+  (cytosol)
   Genes: sll5079 or slr0886 or sll0330

12. 3-oxoacyl-[acyl-carrier-protein] synthase (n-C8:0), EC 2.3.1.179
   Hexanoyl-[acp] + Malonyl-[acyl-carrier protein] + H+ => 3-Oxooctanoyl-[acp] + CO2 + Acyl-carrier protein  (cytosol)
   Genes: sll1069 or slr1332

13. 3-oxoacyl-[acyl-carrier-protein] reductase (n-C8:0), EC 1.1.1.100
   (3R)-3-Hydroxyoctanoyl-[acyl-carrier protein] + NADP+ <=> 3-Oxooctanoyl-[acp] + NADPH + H+  (cytosol)
   Genes: sll5079 or slr0886 or sll0330

14. 3-oxoacyl-[acyl-carrier-protein] synthase (n-C10:0), EC 2.3.1.179
   Octanoyl-[acp] + Malonyl-[acyl-carrier protein] + H+ => 3-Oxodecanoyl-[acp] + CO2 + Acyl-carrier protein  (cytosol)
   Genes: sll1069 or slr1332

15. 3-oxoacyl-[acyl-carrier-protein] reductase (n-C10:0), EC 1.1.1.100
   (3R)-3-Hydroxydecanoyl-[acyl-carrier protein] + NADP+ <=> 3-Oxodecanoyl-[acp] + NADPH + H+  (cytosol)
   Genes: sll5079 or slr0886 or sll0330

16. 3-oxoacyl-[acyl-carrier-protein] synthase (n-C12:0), EC 2.3.1.179
   Decanoyl-[acp] + Malonyl-[acyl-carrier protein] + H+ => 3-Oxododecanoyl-[acp] + CO2 + Acyl-carrier protein  (cytosol)
   Genes: sll1069 or slr1332

17. 3-oxoacyl-[acyl-carrier-protein] reductase (n-C12:0), EC 1.1.1.100
   (R)-3-Hydroxydodecanoyl-[acp] + NADP+ <=> 3-Oxododecanoyl-[acp] + NADPH + H+  (cytosol)
   Genes: sll5079 or slr0886 or sll0330

18. 3-oxoacyl-[acyl-carrier-protein] synthase (n-C14:0), EC 2.3.1.179
   Dodecanoyl-[acyl-carrier protein] + Malonyl-[acyl-carrier protein] + H+ => 3-Oxotetradecanoyl-[acp] + CO2 + Acyl-carrier protein  (cytosol)
   Genes: sll1069 or slr1332

19. 3-oxoacyl-[acyl-carrier-protein] reductase (n-C14:0), EC 1.1.1.100
   (3R)-3-Hydroxytetradecanoyl-[acyl-carrier protein] + NADP+ <=> 3-Oxotetradecanoyl-[acp] + NADPH + H+  (cytosol)
   Genes: sll5079 or slr0886 or sll0330

20. 3-oxoacyl-[acyl-carrier-protein] synthase (n-C16:0), EC 2.3.1.179
   Tetradecanoyl-[acp] + Malonyl-[acyl-carrier protein] + H+ => 3-Oxohexadecanoyl-[acp] + CO2 + Acyl-carrier protein  (cytosol)
   Genes: sll1069 or slr1332

21. 3-oxoacyl-[acyl-carrier-protein] reductase (n-C16:0), EC 1.1.1.100
   (3R)-3-Hydroxypalmitoyl-[acyl-carrier protein] + NADP+ <=> 3-Oxohexadecanoyl-[acp] + NADPH + H+  (cytosol)
   Genes: sll5079 or slr0886 or sll0330

22. 3-hydroxyacyl-[acyl-carrier-protein] dehydratase (n-C6:0), EC 4.2.1.59
   (R)-3-Hydroxyhexanoyl-[acp] <=> trans-Hex-2-enoyl-[acp] + H2O  (cytosol)
   Genes: sll1605

23. Enoyl-[acyl-carrier-protein] reductase (NADPH) (n-C6:0), EC 1.3.1.10
   Hexanoyl-[acp] + NADP+ <=> trans-Hex-2-enoyl-[acp] + NADPH + H+  (cytosol)
   Genes: slr1051

24. 3-hydroxyacyl-[acyl-carrier-protein] dehydratase (n-C8:0), EC 4.2.1.59
   (3R)-3-Hydroxyoctanoyl-[acyl-carrier protein] <=> trans-Oct-2-enoyl-[acp] + H2O  (cytosol)
   Genes: sll1605

25. Enoyl-[acyl-carrier-protein] reductase (NADPH) (n-C8:0), EC 1.3.1.10
   Octanoyl-[acp] + NADP+ <=> trans-Oct-2-enoyl-[acp] + NADPH + H+  (cytosol)
   Genes: slr1051

26. 3-hydroxyacyl-[acyl-carrier-protein] dehydratase (n-C10:0), EC 4.2.1.59
   (3R)-3-Hydroxydecanoyl-[acyl-carrier protein] <=> trans-Dec-2-enoyl-[acp] + H2O  (cytosol)
   Genes: sll1605

27. Enoyl-[acyl-carrier-protein] reductase (NADPH) (n-C10:0), EC 1.3.1.10
   Decanoyl-[acp] + NADP+ <=> trans-Dec-2-enoyl-[acp] + NADPH + H+  (cytosol)
   Genes: slr1051

28. Trans-2-decenoyl-ACP isomerase
   trans-Dec-2-enoyl-[acp] <=> Cis-dec-3-enoyl-[acyl-carrier protein] (n-C10:1)  (cytosol)
   Genes: sll1605

29. 3-oxoacyl-[acyl-carrier-protein] synthase (n-C12:1), EC 2.3.1.41
   Cis-dec-3-enoyl-[acyl-carrier protein] (n-C10:1) + H+ + Malonyl-[acyl-carrier protein] => 3-oxo-cis-dodec-5-enoyl-[acyl-carrier protein] + Acyl-carrier protein + CO2  (cytosol)
   Genes: slr1332 and sll1069

30. 3-oxoacyl-[acyl-carrier-protein] reductase (n-C12:1), EC 1.1.1.100
   3-oxo-cis-dodec-5-enoyl-[acyl-carrier protein] + H+ + NADPH => (R)-3-hydroxy-cis-dodec-5-enoyl-[acyl-carrier protein] + NADP+  (cytosol)
   Genes: slr0886

31. 3-hydroxyacyl-[acyl-carrier-protein] dehydratase (n-C12:1), EC 4.2.1.61
   (R)-3-hydroxy-cis-dodec-5-enoyl-[acyl-carrier protein] => H2O + Trans-3-cis-5-dodecenoyl-[acyl-carrier protein]  (cytosol)
   Genes: sll1605

32. Enoyl-[acyl-carrier-protein] reductase (NADPH) (n-C12:1), EC 1.3.1.10
   H+ + NADPH + Trans-3-cis-5-dodecenoyl-[acyl-carrier protein] => Cis-dodec-5-enoyl-[acyl-carrier protein] (n-C12:1) + NADP+  (cytosol)
   Genes: slr1051

33. 3-oxoacyl-[acyl-carrier-protein] synthase (n-C14:1), EC 2.3.1.41
   Cis-dodec-5-enoyl-[acyl-carrier protein] (n-C12:1) + H+ + Malonyl-[acyl-carrier protein] => 3-oxo-cis-myristol-7-eoyl-[acyl-carrier protein] + Acyl-carrier protein + CO2  (cytosol)
   Genes: slr1332 and sll1069

34. 3-oxoacyl-[acyl-carrier-protein] reductase (n-C14:1), EC 1.1.1.100
   3-oxo-cis-myristol-7-eoyl-[acyl-carrier protein] + H+ + NADPH => (R)-3-hydroxy-cis-myristol-7-eoyl-[acyl-carrier protein] + NADP+  (cytosol)
   Genes: slr0886

35. 3-hydroxyacyl-[acyl-carrier-protein] dehydratase (n-C14:1), EC 4.2.1.61
   (R)-3-hydroxy-cis-myristol-7-eoyl-[acyl-carrier protein] => H2O + Trans-3-cis-7-myristoleoyl-[acyl-carrier protein]  (cytosol)
   Genes: sll1605

36. Enoyl-[acyl-carrier-protein] reductase (NADPH) (n-C14:1), EC 1.3.1.10
   H+ + NADPH + Trans-3-cis-7-myristoleoyl-[acyl-carrier protein] => NADP+ + Cis-tetradec-7-enoyl-[acyl-carrier protein] (n-C14:1)  (cytosol)
   Genes: slr1051

37. 3-oxoacyl-[acyl-carrier-protein] synthase (n-C16:1), EC 2.3.1.41
   H+ + Malonyl-[acyl-carrier protein] + Cis-tetradec-7-enoyl-[acyl-carrier protein] (n-C14:1) => 3-oxo-cis-palm-9-eoyl-[acyl-carrier protein] + Acyl-carrier protein + CO2  (cytosol)
   Genes: slr1332 and sll1069

38. 3-oxoacyl-[acyl-carrier-protein] reductase (n-C16:1), EC 1.1.1.100
   3-oxo-cis-palm-9-eoyl-[acyl-carrier protein] + H+ + NADPH => (R)-3-hydroxy-cis-palm-9-eoyl-[acyl-carrier protein] + NADP+  (cytosol)
   Genes: slr0886

39. 3-hydroxyacyl-[acyl-carrier-protein] dehydratase (n-C16:1), EC 4.2.1.61
   (R)-3-hydroxy-cis-palm-9-eoyl-[acyl-carrier protein] => H2O + Trans-3-cis-9-palmitoleoyl-[acyl-carrier protein]  (cytosol)
   Genes: sll1605

40. Enoyl-[acyl-carrier-protein] reductase (NADPH) (n-C16:1), EC 1.3.1.10
   H+ + NADPH + Trans-3-cis-9-palmitoleoyl-[acyl-carrier protein] => Cis-hexadec-9-enoyl-[acyl-carrier protein] (n-C16:1) + NADP+  (cytosol)
   Genes: slr1051

41. 3-oxoacyl-[acyl-carrier-protein] synthase (n-C18:1), EC 2.3.1.179
   H+ + Cis-hexadec-9-enoyl-[acyl-carrier protein] (n-C16:1) + Malonyl-[acyl-carrier protein] => 3-oxo-cis-vacc-11-enoyl-[acyl-carrier protein] + Acyl-carrier protein + CO2  (cytosol)
   Genes: slr1332 and sll1069

42. 3-oxoacyl-[acyl-carrier-protein] reductase (n-C18:1), EC 1.1.1.100
   3-oxo-cis-vacc-11-enoyl-[acyl-carrier protein] + H+ + NADPH => (R)-3-hydroxy-cis-vacc-11-enoyl-[acyl-carrier protein] + NADP+  (cytosol)
   Genes: slr0886

43. 3-hydroxyacyl-[acyl-carrier-protein] dehydratase (n-C18:1), EC 4.2.1.61
   (R)-3-hydroxy-cis-vacc-11-enoyl-[acyl-carrier protein] => H2O + Trans-3-cis-11-vacceoyl-[acyl-carrier protein]  (cytosol)
   Genes: sll1605

44. Enoyl-[acyl-carrier-protein] reductase (NADPH) (n-C18:1), EC 1.3.1.10
   H+ + NADPH + Trans-3-cis-11-vacceoyl-[acyl-carrier protein] => NADP+ + Cis-octadec-11-enoyl-[acyl-carrier protein] (n-C18:1)  (cytosol)
   Genes: slr1051

45. 3-hydroxyacyl-[acyl-carrier-protein] dehydratase (n-C12:0), EC 4.2.1.59
   (R)-3-Hydroxydodecanoyl-[acp] <=> trans-Dodec-2-enoyl-[acp] + H2O  (cytosol)
   Genes: sll1605

46. Enoyl-[acyl-carrier-protein] reductase (NADPH) (n-C12:0), EC 1.3.1.10
   Dodecanoyl-[acyl-carrier protein] + NADP+ <=> trans-Dodec-2-enoyl-[acp] + NADPH + H+  (cytosol)
   Genes: slr1051

47. 3-hydroxyacyl-[acyl-carrier-protein] dehydratase (n-C14:0), EC 4.2.1.59
   (3R)-3-Hydroxytetradecanoyl-[acyl-carrier protein] <=> trans-Tetradec-2-enoyl-[acp] + H2O  (cytosol)
   Genes: sll1605

48. Enoyl-[acyl-carrier-protein] reductase (NADPH) (n-C14:0), EC 1.3.1.10
   Tetradecanoyl-[acp] + NADP+ <=> trans-Tetradec-2-enoyl-[acp] + NADPH + H+  (cytosol)
   Genes: slr1051

49. 3-hydroxyacyl-[acyl-carrier-protein] dehydratase (n-C16:0), EC 4.2.1.59
   (3R)-3-Hydroxypalmitoyl-[acyl-carrier protein] <=> trans-Hexadec-2-enoyl-[acp] + H2O  (cytosol)
   Genes: sll1605

50. Enoyl-[acyl-carrier-protein] reductase (NADPH) (n-C16:0), EC 1.3.1.10
   (9Z)-Hexadecanoyl-[acp] + NADP+ <=> trans-Hexadec-2-enoyl-[acp] + NADPH + H+  (cytosol)
   Genes: slr1051

51. 3-hydroxyacyl-[acyl-carrier-protein] dehydratase (n-C18:0), EC 4.2.1.59
   3-Hydroxyoctadecanoyl-[acp] <=> (2E)-Octadecenoyl-[acp] + H2O  (cytosol)
   Genes: sll1605

52. Enoyl-[acyl-carrier-protein] reductase (NADPH) (n-C18:0), EC 1.3.1.10
   (2E)-Octadecenoyl-[acp] + NADPH + H+ <=> Octadecanoyl-[acyl-carrier protein] + NADP+  (cytosol)
   Genes: slr1051

53. Enoyl-[acyl-carrier-protein] reductase (NADPH) (n-C4:0), EC 1.3.1.10
   Butyryl-[acp] + NADP+ <=> But-2-enoyl-[acyl-carrier protein] + NADPH + H+  (cytosol)
   Genes: slr1051

54. Glutamine-fructose-6-phosphate transaminase, EC 2.6.1.16
   L-Glutamine + D-Fructose 6-phosphate <=> L-Glutamate + D-Glucosamine 6-phosphate  (cytosol)
   Genes: sll0220

55. Phosphoglucosamine mutase, EC 5.4.2.10
   alpha-D-Glucosamine 1-phosphate <=> D-Glucosamine 6-phosphate  (cytosol)
   Genes: sll1758

56. Glutamate racemase, EC 5.1.1.3
   L-Glutamate <=> D-Glutamate  (cytosol)
   Genes: slr1746

57. UDP-N-acetylmuramoyl-L-alanyl-D-glutamate synthetase, EC 6.3.2.9
   ATP + UDP-N-acetylmuramoyl-L-alanine + D-Glutamate => ADP + Orthophosphate + UDP-N-acetylmuramoyl-L-alanyl-D-glutamate + H+  (cytosol)
   Genes: sll2010

58. UDP-N-acetylmuramoyl-L-alanyl-D-glutamyl-meso-2,6-diaminopimelate synthetase, EC 6.3.2.13
   ATP + UDP-N-acetylmuramoyl-L-alanyl-D-glutamate + meso-2,6-Diaminoheptanedioate => ADP + Orthophosphate + UDP-N-acetylmuramoyl-L-alanyl-D-gamma-glutamyl-meso-2,6-diaminopimelate + H+  (cytosol)
   Genes: slr0528

59. UDP-N-acetylmuramoyl-L-alanyl-D-glutamyl-meso-2,6-diaminopimeloyl-D-alanyl-D-alanine synthetase, EC 6.3.2.10
   ATP + UDP-N-acetylmuramoyl-L-alanyl-D-gamma-glutamyl-meso-2,6-diaminopimelate + D-Alanyl-D-alanine => ADP + Orthophosphate + UDP-N-acetylmuramoyl-L-alanyl-D-glutamyl-6-carboxy-L-lysyl-D-alanyl-D-alanine + H+  (cytosol)
   Genes: slr1351

60. Phospho-N-acetylmuramoyl-pentapeptide-transferase (meso-2,6-diaminopimelate), EC 2.7.8.13
   UDP-N-acetylmuramoyl-L-alanyl-D-glutamyl-6-carboxy-L-lysyl-D-alanyl-D-alanine [cytosol] + di-trans,poly-cis-Undecaprenyl phosphate [cytosolic membrane] + 2 H+ [cytosol] => UMP [cytosol] + Undecaprenyl-diphospho-N-acetylmuramoyl-L-alanyl-D-glutamyl-meso-2,6-diaminopimeloyl-D-alanyl-D-alanine [cytosolic membrane] + 2 H+ [cytosolic membrane]
   Genes: sll0657

61. UDP-N-acetylglucosamine-N-acetylmuramyl-(pentapeptide)pyrophosphoryl-undecaprenol N-acetylglucosamine transferase, EC 2.4.1.227
   Undecaprenyl-diphospho-N-acetylmuramoyl-L-alanyl-D-glutamyl-meso-2,6-diaminopimeloyl-D-alanyl-D-alanine [cytosolic membrane] + UDP-N-acetyl-D-glucosamine [cytosol] => Undecaprenyl-diphospho-N-acetylmuramoyl-(N-acetylglucosamine)-L-alanyl-D-glutamyl-meso-2,6-diaminopimeloyl-D-alanyl-D-alanine [cytosolic membrane] + UDP [cytosol] + H+ [cytosol]
   Genes: slr1656

62. Glucosamine-1-phosphate N-acetyltransferase, EC 2.3.1.157
   Acetyl-CoA + alpha-D-Glucosamine 1-phosphate => CoA + N-Acetyl-alpha-D-glucosamine 1-phosphate + H+  (cytosol)
   Genes: sll0899

63. UDP-N-acetylglucosamine 1-carboxyvinyltransferase, EC 2.5.1.7
   Phosphoenolpyruvate + UDP-N-acetyl-D-glucosamine => UDP-N-acetyl-3-(1-carboxyvinyl)-D-glucosamine + Orthophosphate  (cytosol)
   Genes: slr0017

64. UDP-N-acetylenolpyruvoylglucosamine reductase, EC 1.3.1.98
   UDP-N-acetylmuramate + NADP+ <=> UDP-N-acetyl-3-(1-carboxyvinyl)-D-glucosamine + NADPH + H+  (cytosol)
   Genes: slr1424

65. UDP-N-acetylmuramoyl-L-alanine synthetase, EC 6.3.2.8
   ATP + UDP-N-acetylmuramate + L-Alanine => ADP + Orthophosphate + UDP-N-acetylmuramoyl-L-alanine + H+  (cytosol)
   Genes: slr1423

66. D-alanine-D-alanine ligase (reversible), EC 6.3.2.4
   ATP + 2 D-Alanine => ADP + Orthophosphate + D-Alanyl-D-alanine + H+  (cytosol)
   Genes: slr1874